TBepi3207 (joshamilton/Hamilton_acI_2017): Pentose phosphate pathway
Organism: an organism or community that the file does not name
11 reactions and 12 genes.
The model file names no subsystems; reactions are grouped by the subsystem or pathway that their identifiers have in BiGG, VMH, KEGG or MetaCyc, so a group may be only a fragment of its pathway.

reaction | equation | compartment | EC | gene rule | PMID
beta-D-Glucose-6-phosphate:NADP+ 1-oxoreductase | beta-D-Glucose 6-phosphate <-> 6-phospho-D-glucono-1-5-lactone | cytosol | 1.1.1.49 | TBepi3207_CDS_1523 | -
6-Phospho-D-glucono-1,5-lactone lactonohydrolase | 6-phospho-D-glucono-1-5-lactone -> 6-Phospho-D-gluconate | cytosol | 3.1.1.31 | TBepi3207_CDS_1525 | -
6-Phospho-D-gluconate:NADP+ 2-oxidoreductase (decarboxylating) | 6-Phospho-D-gluconate -> D-Ribulose5-phosphate | cytosol | 1.1.1.351, 1.1.1.44 | TBepi3207_CDS_1524 | -
D-Ribulose-5-phosphate 3-epimerase | D-Ribulose5-phosphate <-> D-Xylulose5-phosphate | cytosol | 5.1.3.1 | TBepi3207_CDS_1403 | -
Sedoheptulose-7-phosphate:D-glyceraldehyde-3-phosphate | Glyceraldehyde3-phosphate + Sedoheptulose7-phosphate <-> ribose-5-phosphate + D-Xylulose5-phosphate | cytosol | 2.2.1.1 | TBepi3207_CDS_1473 | -
D-Ribose-5-phosphate ketol-isomerase | ribose-5-phosphate <-> D-Ribulose5-phosphate | cytosol | 5.3.1.6 | TBepi3207_CDS_1869 | -
D-Glucono-1,5-lactone lactonohydrolase | Gluconolactone -> GLCN | cytosol | 3.1.1.17 | TBepi3207_CDS_1674 | -
ATP:2-dehydro-3-deoxy-D-gluconate 6-phosphotransferase | 2-keto-3-deoxygluconate <-> 2-Keto-3-deoxy-6-phosphogluconate | cytosol | 2.7.1.178, 2.7.1.45 | TBepi3207_CDS_1979 or TBepi3207_CDS_1888 | -
2-dehydro-3-deoxy-D-gluconate-6-phosphate | 2-Keto-3-deoxy-6-phosphogluconate <-> Pyruvate + Glyceraldehyde3-phosphate | cytosol | 4.1.2.-, 4.1.2.14 | TBepi3207_CDS_1978 and TBepi3207_CDS_1978 | -
Sedoheptulose-7-phosphate:D-glyceraldehyde-3-phosphate | Glyceraldehyde3-phosphate + Sedoheptulose7-phosphate <-> D-fructose-6-phosphate + D-Erythrose4-phosphate | cytosol | 2.2.1.2 | TBepi3207_CDS_1474 | -
2-Deoxy-D-ribose-5-phosphate acetaldehyde-lyase | deoxyribose-5-phosphate <-> Acetaldehyde + Glyceraldehyde3-phosphate | cytosol | 4.1.2.4 | TBepi3207_CDS_2330 | -